Path2Models BMID000000141855: Methane metabolism
Organism: Streptococcus thermophilus (strain ATCC BAA-250 / LMG 18311)
22 reactions and 33 genes.
The model assigns no subsystems; reactions are grouped by the KEGG pathway of their KEGG reaction, so a group may be only a fragment of its pathway. Arrows are two-way because the pipeline did not curate directions.

1. D-fructose-1,6-bisphosphate D-glyceraldehyde-3-phosphate-lyase (glycerone-phosphate-forming), EC 4.1.2.13
   D-fructofuranose 1,6-bisphosphate(4-) <=> D-glyceraldehyde 3-phosphate + glycerone phosphate  (intracellular)
   Genes: stu1899 or MetaCyc_GI6K_1847_MONOMER

2. ATP:D-fructose-6-phosphate 1-phosphotransferase, EC 2.7.1.11
   H(+) + D-fructofuranose 1,6-bisphosphate(4-) + ADP <=> ATP + beta-D-fructofuranose 6-phosphate(2-)  (intracellular)
   Genes: stu1197 or MetaCyc_GI6K_1173_MONOMER

3. D-Fructose-1,6-bisphosphate 1-phosphohydrolase, EC 3.1.3.11
   H2O + D-fructofuranose 1,6-bisphosphate(4-) <=> beta-D-fructofuranose 6-phosphate(2-) + phosphate  (intracellular)
   Genes: stu1197

4. 3-Phosphoserine:2-oxoglutarate aminotransferase, EC 2.6.1.52
   2-oxoglutarate + O-phospho-L-serine <=> 3-phospho-hydroxypyruvate + L-glutamate  (intracellular)
   Genes: stu1529 or MetaCyc_GI6K_1475_MONOMER

5. 3-Phospho-D-glycerate:NAD+ 2-oxidoreductase, EC 1.1.1.95
   H(+) + NADH(2-) + 3-phospho-hydroxypyruvate <=> 3-phospho-D-glycerate + NAD(+)  (intracellular)
   Genes: stu1527 or MetaCyc_GI6K_1473_MONOMER

6. 2-Phospho-D-glycerate 2,3-phosphomutase, EC 5.4.2.1, 5.4.2.4
   3-phospho-D-glycerate <=> 2-phospho-D-glycerate  (intracellular)
   Genes: stu0114 or stu0697 or stu1070 or stu1204 or MetaCyc_GI6K_730_MONOMER or MetaCyc_GI6K_1180_MONOMER

7. 2-phospho-D-glycerate hydro-lyase (phosphoenolpyruvate-forming), EC 4.2.1.11
   H2O + phosphoenolpyruvate <=> 2-phospho-D-glycerate  (intracellular)
   Genes: stu0635 or MetaCyc_GI6K_680_MONOMER

8. ATP:(R)-glycerate 2-phosphotransferase, EC 2.7.1.165, 2.7.1.31
   H(+) + 2-phospho-D-glycerate + ADP <=> D-glycerate + ATP  (intracellular)
   Genes: MetaCyc_GI6K_678_MONOMER

9. Formate:NAD+ oxidoreductase, EC 1.2.1.2
   formate + NAD(+) <=> NADH(2-) + CO(2)  (intracellular)

10. phosphate:oxaloacetate carboxy-lyase (adding phosphate;phosphoenolpyruvate-forming), EC 4.1.1.31
   H(+) + oxaloacetate + phosphate <=> CO(2) + H2O + phosphoenolpyruvate  (intracellular)
   Genes: stu0718

11. pyruvate:ferredoxin 2-oxidoreductase (CoA-acetylating), EC 1.2.7.-, 1.2.7.1
   H(+) + CO(2) + reduced ferredoxin + acetyl-CoA(4-) <=> CoA + oxidized ferredoxin + pyruvate  (intracellular)
   Genes: stu1048 or stu1049 or stu1050 or stu1051 or stu1657

12. ATP:pyruvate,water phosphotransferase, EC 2.7.9.2
   H2O + pyruvate + ATP <=> 2 H(+) + AMP + phosphoenolpyruvate + phosphate  (intracellular)
   Genes: stu1196

13. (S)-malate:NAD+ oxidoreductase, EC 1.1.1.299, 1.1.1.37, 1.1.1.38
   H(+) + NADH(2-) + oxaloacetate <=> NAD(+) + (S)-malate  (intracellular)
   Genes: MetaCyc_GI6K_1252_MONOMER

14. (S)-Malate:CoA ligase (ADP-forming), EC 6.2.1.9
   CoA + ATP + (S)-malate <=> (S)-malyl-CoA + ADP + phosphate  (intracellular)

15. (3S)-3-carboxy-3-hydroxypropanoyl-CoA glyoxylate-lyase (acetyl-CoA-forming), EC 4.1.3.24
   acetyl-CoA(4-) + glyoxylate <=> (S)-malyl-CoA  (intracellular)

16. O-phospho-L-serine phosphohydrolase, EC 3.1.3.2, 3.1.3.26, 3.1.3.3, 3.1.3.8
   H2O + O-phospho-L-serine <=> L-serine + phosphate  (intracellular)
   Genes: stu1519 or MetaCyc_GI6K_1464_MONOMER

17. 5,10-Methylenetetrahydrofolate:glycine hydroxymethyltransferase, EC 2.1.2.1
   (6R)-5,10-methylenetetrahydrofolate + H2O + glycine <=> L-serine + (6S)-5,6,7,8-tetrahydrofolate  (intracellular)
   Genes: stu0755 or MetaCyc_GI6K_785_MONOMER

18. 5,10-methylenetetrahydromethanopterin:glycine hydroxymethyltransferase, EC 2.1.2.-, 2.1.2.1
   H2O + glycine + 5,10-methylenetetrahydromethanopterin(3-) <=> L-serine + 5,6,7,8-tetrahydromethanopterin(3-)  (intracellular)
   Genes: stu0755

19. L-Serine:glyoxylate aminotransferase, EC 2.6.1.45
   L-serine + glyoxylate <=> glycine + 3-hydroxypyruvate  (intracellular)
   Genes: stu0755

20. acetyl-CoA:phosphate acetyltransferase, EC 2.3.1.8
   CoA + acetyl phosphate(2-) <=> acetyl-CoA(4-) + phosphate  (intracellular)
   Genes: stu1455 or MetaCyc_GI6K_1408_MONOMER

21. ATP:acetate phosphotransferase, EC 2.7.2.1, 2.7.2.15
   acetyl phosphate(2-) + ADP <=> acetate + ATP  (intracellular)
   Genes: stu1857 or MetaCyc_GI6K_1806_MONOMER

22. S-(hydroxymethyl)glutathione synthase, EC 4.4.1.22
   formaldehyde + glutathione <=> S-(hydroxymethyl)glutathione(1-)  (intracellular)

Genes: stu1899, MetaCyc_GI6K_1847_MONOMER, stu0635, MetaCyc_GI6K_680_MONOMER, stu0114, stu0697, stu1070, stu1204, MetaCyc_GI6K_730_MONOMER, MetaCyc_GI6K_1180_MONOMER, stu1197, MetaCyc_GI6K_1173_MONOMER, stu1527, MetaCyc_GI6K_1473_MONOMER, stu1529, MetaCyc_GI6K_1475_MONOMER, stu1519, MetaCyc_GI6K_1464_MONOMER, stu0755, MetaCyc_GI6K_785_MONOMER, stu1455, MetaCyc_GI6K_1408_MONOMER, stu1857, MetaCyc_GI6K_1806_MONOMER, stu0718, stu1048, stu1049, stu1050, stu1051, stu1657, stu1196, MetaCyc_GI6K_678_MONOMER, MetaCyc_GI6K_1252_MONOMER